Fatty acid synthesis in an organism or community that the file does not name
Subsystem of P3_A11 (Mvgnu/glyclact), a genome-scale metabolic model of an organism or community that the file does not name. It holds 4 reactions and 4 genes.
The model file names no subsystems; reactions are grouped by the subsystem or pathway that their identifiers have in BiGG, VMH, KEGG or MetaCyc, so a group may be only a fragment of its pathway.

1. Fatty acid biosynthesis (n-C14:1) (FASC141ACP)
   Dodecanoyl-ACP (n-C12:0ACP) + 2 H+ + Malonyl-[acyl-carrier protein] + NADPH -> Acyl carrier protein + CO2 + H2O + NADP+ + Cis-tetradec-7-enoyl-[acyl-carrier protein] (n-C14:1)  (cytosol)
   Genes: (BMIGEFGA_00458 and BMIGEFGA_03402) or (BMIGEFGA_03402 and BMIGEFGA_03891)

2. B-ketoacyl synthetase (octadecanoate) (KAS13), EC 2.3.1.41
   Acetyl-CoA + 23 H+ + 8 Malonyl CoA + 16 NADPH -> 8 CO2 + 9 CoA + 7 H2O + 16 NADP+ + Octadecanoate (n-C18:0)  (cytosol)
   Genes: BMIGEFGA_00458 and BMIGEFGA_03405

3. B-ketoacyl synthetase (n-C18:1) (KAS17)
   Acetyl-CoA + 22 H+ + 8 Malonyl CoA + 15 NADPH -> 8 CO2 + 9 CoA + 7 H2O + 15 NADP+ + Octadecenoate (n-C18:1)  (cytosol)
   Genes: BMIGEFGA_00458 and BMIGEFGA_03405

4. B-ketoacyl synthetase (n-C16:1) (KAS7)
   Acetyl-CoA + 19 H+ + 7 Malonyl CoA + 13 NADPH -> 7 CO2 + 8 CoA + 6 H2O + Hexadecenoate (n-C16:1) + 13 NADP+  (cytosol)
   Genes: BMIGEFGA_00458 and BMIGEFGA_03405

Genes: BMIGEFGA_00458, BMIGEFGA_03402, BMIGEFGA_03891, BMIGEFGA_03405